# Integrated stress response (ISR) signaling pathway - Burkholderia sp. MS455
KEGG pathway buv04156
Organism: Burkholderia sp. MS455 (Prokaryotes > Bacteria > Betaproteobacteria > Burkholderia)
Projected from a reference pathway through KEGG orthologs, so not all of it need apply to this organism.
Only part of this genome's gene assignments is listed here.
Class: Cellular Processes > Cell growth and death

## Genes
- dnaK (FPJ27_23300): molecular chaperone DnaK [K04043]
- groL (FPJ27_06565): chaperonin GroEL [K04077; EC 5.6.1.7]
- groL (FPJ27_23785): chaperonin GroEL [K04077; EC 5.6.1.7]
- FPJ27_27680: tRNA-Met [K14230]
